Pathway: Biosynthesis of cofactors - Mesoplasma coleopterae
KEGG pathway mcol01240
Organism: Mesoplasma coleopterae (Prokaryotes > Bacteria > Mycoplasmatota > Mesoplasma)
The steps and any description are KEGG's general ones. This genome's genes are matched to them by orthology.
Only part of this genome's gene assignments is listed here.
Class: Pathway map

[Adenine ribonucleotide biosynthesis, IMP => ADP,ATP (module M00049, partly present)]
(1) IMP => N6-(1,2-Dicarboxyethyl)-AMP. GTP + IMP + L-Aspartate <=> GDP + Orthophosphate + N6-(1,2-Dicarboxyethyl)-AMP (R01135, EC 6.3.4.4). Catalysed by adenylosuccinate synthase: purA (MCOLE_v1c00850).
(2) N6-(1,2-Dicarboxyethyl)-AMP => AMP. N6-(1,2-Dicarboxyethyl)-AMP <=> Fumarate + AMP (R01083, EC 4.3.2.2). Catalysed by adenylosuccinate lyase: purB (MCOLE_v1c00860).
(3) AMP => ADP. ATP + AMP <=> 2 ADP (R00127, EC 2.7.4.3). Catalysed by adenylate kinase: adk (MCOLE_v1c01570).
(4) ADP => ATP. Reaction R00331.

[Pyrimidine ribonucleotide biosynthesis, UMP => UDP/UTP,CDP/CTP (module M00052, partly present)]
(1) UMP <=> UDP. ATP + UMP <=> ADP + UDP (R00158, EC 2.7.4.22). Catalysed by uridylate kinase: pyrH (MCOLE_v1c05840).
(2) UDP <=> UTP. Reaction R00156.
(3) UTP => CTP. ATP + UTP + Ammonia <=> ADP + Orthophosphate + CTP (R00571, EC 6.3.4.2). Catalysed by CTP synthase: pyrG (MCOLE_v1c06640). Alternatively: ATP + UTP + L-Glutamine + H2O <=> ADP + Orthophosphate + CTP + L-Glutamate (R00573, EC 6.3.4.2). Catalysed by CTP synthase: pyrG.
(4) CTP <=> CDP. Reaction R00570.

[C1-unit interconversion, prokaryotes (module M00140, partly present)]
(1) Tetrahydrofolate => 5,10-Methylenetetrahydrofolate. 5,10-Methylenetetrahydrofolate + Glycine + H2O <=> Tetrahydrofolate + L-Serine (R00945, EC 2.1.2.1). Catalysed by glycine hydroxymethyltransferase: glyA (MCOLE_v1c01200).
(2) 5,10-Methylenetetrahydrofolate <=> 5,10-Methenyltetrahydrofolate. 5,10-Methylenetetrahydrofolate + NADP+ <=> 5,10-Methenyltetrahydrofolate + NADPH (R01220, EC 1.5.1.5). Catalysed by methylenetetrahydrofolate dehydrogenase (NADP+) / methenyltetrahydrofolate cyclohydrolase: folD (MCOLE_v1c01800).
(3) 5,10-Methenyltetrahydrofolate <=> 10-Formyltetrahydrofolate. 5,10-Methenyltetrahydrofolate + H2O <=> 10-Formyltetrahydrofolate + H+ (R01655, EC 3.5.4.9). Catalysed by methylenetetrahydrofolate dehydrogenase (NADP+) / methenyltetrahydrofolate cyclohydrolase: folD.
(4) 10-Formyltetrahydrofolate => Tetrahydrofolate. Reaction R00943.

[Further reactions]
  L-Glutamate => L-Glutamyl-tRNA(Glu). tRNA(Glu) + L-Glutamate + ATP <=> L-Glutamyl-tRNA(Glu) + Diphosphate + AMP (R05578, EC 6.1.1.24). Catalysed by nondiscriminating glutamyl-tRNA synthetase: gltX (MCOLE_v1c06670).
  5-Amino-6-(5'-phospho-D-ribitylamino)uracil => 5-Amino-6-(1-D-ribitylamino)uracil. 5-Amino-6-(5'-phospho-D-ribitylamino)uracil + H2O <=> 5-Amino-6-(1-D-ribitylamino)uracil + Orthophosphate (R07280, EC 3.1.3.104). Catalysed by 5-amino-6-(5-phospho-D-ribitylamino)uracil phosphatase: yitU (MCOLE_v1c06370).
  Riboflavin => FMN. ATP + Riboflavin <=> ADP + FMN (R00549, EC 2.7.1.26). Catalysed by riboflavin kinase / FMN adenylyltransferase: ribC (MCOLE_v1c03010), ribC_ribF (MCOLE_v1c03480).
  FMN => FAD. ATP + FMN <=> Diphosphate + FAD (R00161, EC 2.7.7.2). Catalysed by riboflavin kinase / FMN adenylyltransferase: ribC, ribC_ribF.
  Adenylyl-[sulfur-carrier protein] => Thiocarboxy-[sulfur-carrier protein]. [Enzyme]-S-sulfanylcysteine + Adenylyl-[sulfur-carrier protein] + Reduced acceptor <=> AMP + Thiocarboxy-[sulfur-carrier protein] + [Enzyme]-cysteine + Acceptor (R07461, EC 2.8.1.4). Catalysed by tRNA uracil 4-sulfurtransferase: thiI (MCOLE_v1c06100).
  Nicotinate D-ribonucleotide => Deamino-NAD+. ATP + Nicotinate D-ribonucleotide <=> Diphosphate + Deamino-NAD+ (R03005, EC 2.7.7.18). Catalysed by nicotinate-nucleotide adenylyltransferase: nadD (MCOLE_v1c03860).
  Deamino-NAD+ => NAD+. ATP + Deamino-NAD+ + Ammonia <=> AMP + Diphosphate + NAD+ (R00189, EC 6.3.1.5). Catalysed by NAD+ synthase: nadE (MCOLE_v1c05440).
  Dihydropteroate => Dihydrofolate. ATP + Dihydropteroate + L-Glutamate <=> ADP + Orthophosphate + Dihydrofolate (R02237, EC 6.3.2.12, 6.3.2.17). Catalysed by dihydrofolate synthase / folylpolyglutamate synthase: folC (MCOLE_v1c00710).
  Dihydrofolate <=> Tetrahydrofolate. Tetrahydrofolate + NAD+ <=> Dihydrofolate + NADH + H+ (R00936, EC 1.5.1.3). Catalysed by dihydrofolate reductase: dfrA (MCOLE_v1c03970).
  Dihydrofolate <=> Tetrahydrofolate. Tetrahydrofolate + NADP+ <=> Dihydrofolate + NADPH + H+ (R00939, EC 1.5.1.3). Catalysed by dihydrofolate reductase: dfrA.
  Thiamine => Thiamin diphosphate. ATP + Thiamine <=> AMP + Thiamin diphosphate (R00619, EC 2.7.6.2). Catalysed by thiamine pyrophosphokinase: thiN (MCOLE_v1c02410).
  Dephospho-CoA => CoA. ATP + Dephospho-CoA <=> ADP + CoA (R00130, EC 2.7.1.24). Catalysed by dephospho-CoA kinase: coaE (MCOLE_v1c02990).
  NAD+ => NADP+. ATP + NAD+ <=> ADP + NADP+ (R00104, EC 2.7.1.23). Catalysed by NAD+ kinase: ppnK (MCOLE_v1c02110).
  Dihydrofolate <=> Folate. Dihydrofolate + NAD+ <=> Folate + NADH + H+ (R02235, EC 1.5.1.3). Catalysed by dihydrofolate reductase: dfrA.
  Folate => Tetrahydrofolate. Tetrahydrofolate + 2 NAD+ <=> Folate + 2 NADH + 2 H+ (R00937, EC 1.5.1.3). Catalysed by dihydrofolate reductase: dfrA.
  Tetrahydrofolate <=> THF-L-glutamate. ATP + Tetrahydrofolate + L-Glutamate <=> ADP + Orthophosphate + THF-L-glutamate (R00942, EC 6.3.2.17). Catalysed by dihydrofolate synthase / folylpolyglutamate synthase: folC.
  Folate => Tetrahydrofolate. Tetrahydrofolate + 2 NADP+ <=> Folate + 2 NADPH + 2 H+ (R00940, EC 1.5.1.3). Catalysed by dihydrofolate reductase: dfrA.
  Dihydrofolate <=> Folate. Dihydrofolate + NADP+ <=> Folate + NADPH + H+ (R02236, EC 1.5.1.3). Catalysed by dihydrofolate reductase: dfrA.
  Enzyme N6-(dihydrolipoyl)lysine <=> Enzyme N6-(lipoyl)lysine. Enzyme N6-(dihydrolipoyl)lysine + NAD+ <=> Enzyme N6-(lipoyl)lysine + NADH + H+ (R07618, EC 1.8.1.4). Catalysed by dihydrolipoyl dehydrogenase: pdhD (MCOLE_v1c00530).
  L-Methionine => S-Adenosyl-L-methionine. Orthophosphate + Diphosphate + S-Adenosyl-L-methionine <=> ATP + L-Methionine + H2O (R00177, EC 2.5.1.6). Catalysed by S-adenosylmethionine synthetase: metK (MCOLE_v1c02570).
  Nicotinamide => Nicotinate. Nicotinamide + H2O <=> Nicotinate + Ammonia (R01268, EC 3.5.1.19). Catalysed by nicotinamidase/pyrazinamidase: pncA (MCOLE_v1c03520).
  Nicotinate => Nicotinate D-ribonucleotide. Nicotinate D-ribonucleotide + Diphosphate + ADP + Orthophosphate <=> Nicotinate + 5-Phospho-alpha-D-ribose 1-diphosphate + ATP + H2O + H+ (R01724, EC 6.3.4.21). Catalysed by nicotinate phosphoribosyltransferase: pncB (MCOLE_v1c06140).
  Octanoic acid => [Lipoyl-carrier protein E2]-N6-octanoyl-L-lysine. ATP + Octanoic acid + Lipoyl-carrier protein E2 <=> [Lipoyl-carrier protein E2]-N6-octanoyl-L-lysine + AMP + Diphosphate (R12429, EC 6.3.1.20). Catalysed by lipoate---protein ligase: lplA (MCOLE_v1c00490).
  7,8-Dihydrobiopterin => Tetrahydrobiopterin. Tetrahydrobiopterin + NADP+ <=> 7,8-Dihydrobiopterin + NADPH + H+ (R11765, EC 1.5.1.3). Catalysed by dihydrofolate reductase: dfrA.
  THF-polyglutamate <=> THF-polyglutamate. ATP + THF-polyglutamate(n) + L-Glutamate <=> ADP + Orthophosphate + THF-polyglutamate(n+1) (R04241, EC 6.3.2.17). Catalysed by dihydrofolate synthase / folylpolyglutamate synthase: folC.
